Riboflavin metabolism in an organism or community that the file does not name
Subsystem of ModelinRefCondition_sucsal_c (bgoli/cbmpy-dev), a genome-scale metabolic model of an organism or community that the file does not name. It holds 3 reactions.
The model file names no subsystems; reactions are grouped by the subsystem or pathway that their identifiers have in BiGG, VMH, KEGG or MetaCyc, so a group may be only a fragment of its pathway.

reaction | equation | compartment | EC | gene rule | PMID
ACP1_FMN: acid phosphatase (FMN) | H2O + FMN => Phosphate + Riboflavin | cytosol | 3.1.3.102, 3.1.3.2 | - | -
GTPCII: GTP cyclohydrolase II | 3 H2O + GTP => 2 H+ + Diphosphate + Formate + 2,5-Diamino-6-hydroxy-4-(5'-phosphoribosylamino)-pyrimidine | cytosol | - | - | -
DHPPDA: diaminohydroxyphosphoribosylaminopyrimidine deaminase | H+ + H2O + 2,5-Diamino-6-hydroxy-4-(5'-phosphoribosylamino)-pyrimidine => Ammonium + 5-Amino-6-(5'-phosphoribosylamino)uracil | cytosol | - | - | -